Biosynthesis of ansamycins in Mycoplasma crocodyli (strain ATCC 51981 / MP145)
Subsystem of Path2Models BMID000000140651, a genome-scale metabolic model of Mycoplasma crocodyli (strain ATCC 51981 / MP145). It holds 1 reaction and 1 gene.
The model assigns no subsystems; reactions are grouped by the KEGG pathway of their KEGG reaction, so a group may be only a fragment of its pathway. Arrows are two-way because the pipeline did not curate directions.

- sedoheptulose 7-phosphate(2-) + 1-deoxy-1-imino-D-erythrose 4-phosphate ⇌ 3-amino-3-deoxy-D-fructose 6-phosphate + D-ribose 5-phosphate in the intracellular. sedoheptulose-7-phosphate:D-glyceraldehyde-3-phosphate glycolaldehydetransferase (EC 2.2.1.-, 2.2.1.1), encoded by MCRO_0582. KEGG R06590.